One subsystem of EMBL GEMs Streptomyces rubidus CGMCC 4 2026, a genome-scale metabolic model of Streptomyces rubidus CGMCC 4 2026: 4 reactions and 1 gene.
The model file names no subsystems; reactions are grouped by the subsystem or pathway that their identifiers have in BiGG, VMH, KEGG or MetaCyc, so a group may be only a fragment of its pathway.

1. 3  nucleotidase  3  AMP, EC 3.1.3.6
   H2O + 3'-AMP → Adenosine + Phosphate  (cytosol)
   Genes: WP_069467128.1

2. 3  nucleotidase  3  UMP, EC 3.1.3.6
   H2O + 3'-UMP → Phosphate + Uridine  (cytosol)
   Genes: WP_069467128.1

3. 3  nucleotidase  3  cMP, EC 3.1.3.6
   H2O + 3'-cmp → Cytidine + Phosphate  (cytosol)
   Genes: WP_069467128.1

4. 3  nucleotidase  guanosine 3  phosphate, EC 3.1.3.6
   H2O + 3'-GMP → Guanosine + Phosphate  (cytosol)
   Genes: WP_069467128.1

Subsystem: Nucleotides and nucleic acids